1406431.0 (lanl/friendlyNets): Fatty acid biosynthesis
Organism: Massilia sp. WF1
32 reactions and 19 genes.
The model file names no subsystems; reactions are grouped by the subsystem or pathway that their identifiers have in BiGG, VMH, KEGG or MetaCyc, so a group may be only a fragment of its pathway.

- (R)-3-Hydroxyoctanoyl-[acyl-carrier protein] ⇌ (2E)-Octenoyl-[acp] + H2O in the cytosol. (3R)-3-Hydroxybutanoyl-[acyl-carrier-protein] hydro-lyase (EC 2.3.1.85, 2.3.1.86, 4.2.1.58), encoded by WP_052233773.1.
- NADH + H+ + (2E)-Octenoyl-[acp] → NAD + Octanoyl-ACP in the cytosol. Octanoyl-[acyl-carrier protein]:malonyl-CoA C-acyltransferase(decarboxylating, oxoacyl- and enoyl-reducing) (EC 1.3.1.9, 2.3.1.86), encoded by WP_047825515.1.
- Octanoyl-ACP + Malonyl-acyl-carrierprotein- → CO2 + 3-oxodecanoyl-acp + ACP in the cytosol. Octanoyl-[acyl-carrier protein]:malonyl-[acyl-carrier-protein] C-acyltransferase (decarboxylating) (EC 2.3.1.179, 2.3.1.180, 2.3.1.41), encoded by WP_047826432.1.
- (R)-3-Hydroxydecanoyl-[acyl-carrier protein] + NADP ⇌ 3-oxodecanoyl-acp + NADPH + H+ in the cytosol. (3R)-3-Hydroxydecanoyl-[acyl-carrier-protein]:NADP+ oxidoreductase (EC 1.1.1.100, 2.3.1.85, 2.3.1.86), encoded by WP_047824794.1 or WP_047826433.1.
- hexadecanoyl-acp + CoA + H+ ⇌ Palmitoyl-CoA + ACP in the cytosol. [Acyl-carrier-protein] acetyltransferase, encoded by WP_047826931.1 or WP_047826434.1.
- H+ + Malonyl-CoA + ACP ⇌ CoA + Malonyl-acyl-carrierprotein- in the cytosol. Malonyl-CoA:[acyl-carrier-protein] S-malonyltransferase (EC 2.3.1.39, 2.3.1.85, 2.3.1.86), encoded by WP_047826931.1 or WP_047826434.1 or WP_047826300.1 or WP_052234266.1 or WP_036168404.1.
- Butyryl-ACP + Malonyl-acyl-carrierprotein- → 3-Oxohexanoyl-[acp] + CO2 + ACP in the cytosol. butyryl-[acyl-carrier protein]:malonyl-[acyl-carrier-protein] C-acyltransferase (decarboxylating) (EC 2.3.1.179, 2.3.1.180, 2.3.1.41), encoded by WP_047826432.1.
- D-3-Hydroxyhexanoyl-[acp] + NADP ⇌ NADPH + 3-Oxohexanoyl-[acp] in the cytosol. (3R)-3-Hydroxyhexanoyl-[acyl-carrier-protein]:NADP+ oxidoreductase (EC 1.1.1.100, 2.3.1.85, 2.3.1.86), encoded by WP_047824794.1 or WP_047826433.1.
- Acetyl-CoA + ACP ⇌ CoA + Acetyl-ACP in the cytosol. acetyl-CoA:[acyl-carrier-protein] S-acetyltransferase (EC 2.3.1.179, 2.3.1.180, 2.3.1.38), encoded by WP_047826300.1 or WP_052234266.1 or WP_036168404.1.
- Acetyl-ACP + Malonyl-acyl-carrierprotein- → CO2 + Acetoacetyl-ACP + ACP in the cytosol. Acyl-[acyl-carrier-protein]:malonyl-[acyl-carrier-protein] C-acyltransferase (decarboxylating) (EC 2.3.1.179, 2.3.1.180, 2.3.1.41), encoded by WP_047826432.1.
- NADP + (R)-3-Hydroxybutanoyl-[acyl-carrier protein] ⇌ NADPH + Acetoacetyl-ACP in the cytosol. (3R)-3-Hydroxybutanoyl-[acyl-carrier protein]:NADP+ oxidoreductase (EC 1.1.1.100, 2.3.1.85, 2.3.1.86), encoded by WP_047824794.1 or WP_047826433.1.
- Hexanoyl-ACP + H+ + Malonyl-acyl-carrierprotein- → 3-oxooctanoyl-acp + CO2 + ACP in the cytosol. hexanoyl-[acyl-carrier protein]:malonyl-[acyl-carrier-protein] C-acyltransferase (decarboxylating) (EC 2.3.1.179, 2.3.1.180, 2.3.1.41), encoded by WP_047826432.1.
- NADP + (R)-3-Hydroxyoctanoyl-[acyl-carrier protein] ⇌ NADPH + H+ + 3-oxooctanoyl-acp in the cytosol. (3R)-3-Hydroxyoctanoyl-[acyl-carrier-protein]:NADP+ oxidoreductase (EC 1.1.1.100, 2.3.1.85, 2.3.1.86), encoded by WP_047824794.1 or WP_047826433.1.
- Acetyl-CoA + Malonyl-acyl-carrierprotein- → Acetoacetyl-ACP + CoA + CO2 in the cytosol. FabH (EC 2.3.1.180), encoded by WP_197416508.1 or WP_052234283.1.
- Decanoyl-ACP + Malonyl-acyl-carrierprotein- → 3-oxododecanoyl-acp + CO2 + ACP in the cytosol. Decanoyl-[acyl-carrier protein]:malonyl-[acyl-carrier-protein] C-acyltransferase (decarboxylating) (EC 2.3.1.179, 2.3.1.180, 2.3.1.41), encoded by WP_047826432.1.
- D-3-Hydroxydodecanoyl-[acp] + NADP ⇌ NADPH + 3-oxododecanoyl-acp in the cytosol. (3R)-3-Hydroxydodecanoyl-[acyl-carrier-protein]:NADP+ oxidoreductase (EC 1.1.1.100, 2.3.1.85, 2.3.1.86), encoded by WP_047824794.1 or WP_047826433.1.
- Dodecanoyl-ACP + Malonyl-acyl-carrierprotein- → 3-oxotetradecanoyl-acp + CO2 + ACP in the cytosol. dodecanoyl-[acyl-carrier-protein]:malonyl-[acyl-carrier-protein] C-acyltransferase (decarboxylating) (EC 2.3.1.179, 2.3.1.180, 2.3.1.41), encoded by WP_047826432.1.
- NADP + HMA ⇌ NADPH + 3-oxotetradecanoyl-acp in the cytosol. (3R)-3-Hydroxytetradecanoyl-[acyl-carrier-protein]:NADP+ oxidoreductase (EC 1.1.1.100, 2.3.1.85, 2.3.1.86), encoded by WP_047824794.1 or WP_047826433.1.
- Myristoyl-ACP + Malonyl-acyl-carrierprotein- → CO2 + 3-oxohexadecanoyl-acp + ACP in the cytosol. Tetradecanoyl-[acyl-carrier protein]:malonyl-[acyl-carrier-protein] C-acyltransferase (decarboxylating) (EC 2.3.1.179, 2.3.1.180, 2.3.1.41), encoded by WP_047826432.1.
- R-3-hydroxypalmitoyl-acyl-carrierprotein- + NADP ⇌ 3-oxohexadecanoyl-acp + NADPH in the cytosol. (3R)-3-Hydroxypalmitoyl-[acyl-carrier-protein]:NADP+ oxidoreductase (EC 1.1.1.100, 2.3.1.85, 2.3.1.86), encoded by WP_047824794.1 or WP_047826433.1.
- (R)-3-Hydroxybutanoyl-[acyl-carrier protein] ⇌ But-2-enoyl-[acyl-carrier protein] + H2O in the cytosol. (3R)-3-Hydroxybutanoyl-[acyl-carrier-protein] hydro-lyase (EC 4.2.1.58), encoded by WP_052233773.1.
- NADH + 2 H+ + But-2-enoyl-[acyl-carrier protein] → NAD + Butyryl-ACP in the cytosol. Butyryl-[acyl-carrier protein]:malonyl-CoA C-acyltransferase(decarboxylating, oxoacyl- and enoyl-reducing) (EC 1.3.1.9, 2.3.1.86), encoded by WP_047825515.1.
- (2E)-Decenoyl-[acp] + NADH + 2 H+ → NAD + Decanoyl-ACP in the cytosol. Decanoyl-[acyl-carrier protein]:malonyl-CoA C-acyltransferase(decarboxylating, oxoacyl- and enoyl-reducing) (EC 1.3.1.9, 2.3.1.86), encoded by WP_047825515.1.
- D-3-Hydroxyhexanoyl-[acp] ⇌ (2E)-Hexenoyl-[acp] + H2O in the cytosol. (3R)-3-Hydroxybutanoyl-[acyl-carrier-protein] hydro-lyase (EC 2.3.1.85, 2.3.1.86, 4.2.1.58), encoded by WP_052233773.1.
- NADH + H+ + (2E)-Hexenoyl-[acp] → NAD + Hexanoyl-ACP in the cytosol. Hexanoyl-[acyl-carrier protein]:malonyl-CoA C-acyltransferase(decarboxylating, oxoacyl- and enoyl-reducing) (EC 1.3.1.9, 2.3.1.86), encoded by WP_047825515.1.
- ATP + CoA + Palmitate → PPi + AMP + H+ + Palmitoyl-CoA in the cytosol. Palmitate:CoA ligase (AMP-forming) (EC 6.2.1.3), encoded by WP_047826693.1 or WP_052234263.1 or WP_047825142.1 or WP_047826692.1 or WP_047821895.1.
- D-3-Hydroxydodecanoyl-[acp] ⇌ H2O + (2E)-Dodecenoyl-[acp] in the cytosol. (3R)-3-Hydroxybutanoyl-[acyl-carrier-protein] hydro-lyase (EC 2.3.1.85, 2.3.1.86, 4.2.1.58), encoded by WP_052233773.1.
- (2E)-Dodecenoyl-[acp] + NADH + 2 H+ → Dodecanoyl-ACP + NAD in the cytosol. Dodecanoyl-[acyl-carrier protein]:malonyl-CoA C-acyltransferase(decarboxylating, oxoacyl- and enoyl-reducing) (EC 1.3.1.9, 2.3.1.86), encoded by WP_047825515.1.
- ATP + Acetyl-CoA + H2CO3 → ADP + Phosphate + H+ + Malonyl-CoA in the cytosol. Acetyl-CoA:carbon-dioxide ligase (ADP-forming) (EC 6.4.1.2), encoded by WP_047823868.1 or WP_047822318.1.
- (2E)-Tetradecenoyl-[acp] + NADH + 2 H+ → NAD + Myristoyl-ACP in the cytosol. Tetradecanoyl-[acyl-carrier protein]:malonyl-CoA C-acyltransferase(decarboxylating, oxoacyl- and enoyl-reducing) (EC 1.3.1.9, 2.3.1.86), encoded by WP_047825515.1.
- R-3-hydroxypalmitoyl-acyl-carrierprotein- ⇌ H2O + (2E)-Hexadecenoyl-[acp] in the cytosol. (3R)-3-Hydroxypalmitoyl-[acyl-carrier-protein] hydro-lyase (EC 2.3.1.85, 2.3.1.86, 4.2.1.61), encoded by WP_052233773.1.
- (2E)-Hexadecenoyl-[acp] + NADH + H+ → NAD + hexadecanoyl-acp in the cytosol. Hexadecanoyl-[acyl-carrier protein]:malonyl-CoA C-acyltransferase(decarboxylating, oxoacyl- and enoyl-reducing) (EC 1.3.1.9, 2.3.1.86), encoded by WP_047825515.1.